One subsystem of iTM686_sbml3 (SystemsBioinformatics/cbmpy), a genome-scale metabolic model of Synechocystis sp. PCC 6803: 15 reactions and 24 genes.

- UDPglucose <=> UDPgalactose in the cytosol. UDPglucose 4-epimerase (EC 5.1.3.2), encoded by sll0244 or slr1067 or slr1078.
- Dihydroxyacetone phosphate => Phosphate + Methylglyoxal in the cytosol. methylglyoxal synthase (EC 4.2.3.3), encoded by sll0036.
- Reduced glutathione + Methylglyoxal <=> (R)-S-Lactoylglutathione in the cytosol. lactoylglutathione lyase (EC 4.4.1.5), encoded by slr0381.
- NAD+ + Reduced glutathione + D-Lactaldehyde <=> H+ + NADH + (R)-S-Lactoylglutathione in the cytosol. D-Lactaldehyde_NAD+ oxidoreductase (glutathione-formylating) (EC 1.1.1.284), encoded by sll0990.
- H2O + (R)-S-Lactoylglutathione => H+ + Reduced glutathione + D-Lactate in the cytosol. hydroxyacylglutathione hydrolase (EC 3.1.2.6), encoded by (sll1019) or (slr1259).
- NAD+ + D-Lactate <=> H+ + NADH + Pyruvate in the cytosol. D-lactate dehydrogenase (EC 1.1.1.28), encoded by slr1556.
- NAD+ + CoA + Pyruvate => NADH + CO2 + Acetyl-CoA in the cytosol. pyruvate dehydrogenase (EC 1.2.4.1, 1.8.1.4, 2.3.1.12), encoded by sll1721 and sll1841 and slr1096.
- ATP + Acetyl-CoA + Bicarbonate <=> ADP + H+ + Malonyl-CoA + Phosphate in the cytosol. acetyl-CoA carboxylase, reversible reaction (EC 6.4.1.2), encoded by sll0728 and slr0435 and sll0053 and sll0336.
- Acetyl-CoA + Phosphate <=> CoA + Acetyl phosphate in the cytosol. phosphotransacetylase (EC 2.3.1.8), encoded by slr2132.
- ATP + Acetate <=> ADP + Acetyl phosphate in the cytosol. acetate kinase (EC 6.2.1.1), encoded by sll1299.
- H2O + Acetyl-CoA + 3-Methyl-2-oxobutanoate => H+ + CoA + 3-Carboxy-3-hydroxy-4-methylpentanoate in the cytosol. 2-isopropylmalate synthase (EC 4.1.3.12), encoded by (sll1564) or (slr0186).
- ATP + H2O + Pyruvate => 2 H+ + Phosphate + AMP + Phosphoenolpyruvate in the cytosol. phosphoenolpyruvate synthase (EC 2.7.9.2), encoded by slr0301.
- CO2 + H2O + Phosphoenolpyruvate => H+ + Phosphate + Oxaloacetate in the cytosol. phosphoenolpyruvate carboxylase (EC 4.1.1.31), encoded by sll0920.
- CoA + Pyruvate + 2 Oxidized ferredoxin => H+ + CO2 + Acetyl-CoA + 2 Reduced ferredoxin in the cytosol. Pyruvate-ferredoxin oxidoreductase (EC 1.2.7.1), encoded by sll0741.
- NADP+ + L-Malate => CO2 + NADPH + Pyruvate in the cytosol. malic enzyme (NAD) (EC 1.1.1.38), encoded by slr0721.

Genes: sll1721, sll1841, slr1096, sll0990, sll0244, slr1067, slr1078, sll0728, slr0435, sll0053, sll0336, slr2132, slr0381, slr1556, sll1019, slr1259, slr0301, sll0920, sll0036, slr0721, sll1564, slr0186, sll1299, sll0741

Subsystem: Pyruvate metabolism